Lysine biosynthesis in Staphylococcus haemolyticus JCSC1435
Subsystem of 279808.8 (emmamglass/PATHGENN), a genome-scale metabolic model of Staphylococcus haemolyticus JCSC1435. It holds 11 reactions and 16 genes.
The model file names no subsystems; reactions are grouped by the subsystem or pathway that their identifiers have in BiGG, VMH, KEGG or MetaCyc, so a group may be only a fragment of its pathway.
Identifiers like cml:BN424_3161 are KEGG genes, often of other species, which seem to stand in for this genome's matching genes.

1. N-Succinyl-LL-2,6-diaminoheptanedioate amidohydrolase (rxn01973_c), EC 3.5.1.18
   N-Succinyl-L-2,6-diaminopimelate + H2O <-> Succinate + LL-2,6-Diaminopimelate  (cytosol)
   Genes: cml:BN424_3161 or sha:SH1171 or sha:SH0132 or sha:SH2265

2. N6-Acetyl-LL-2,6-diaminoheptanedioate amidohydrolase (rxn01972_c), EC 3.5.1.47
   N-acetyl-LL-2,6-diaminopimelate + H2O <-> LL-2,6-Diaminopimelate + Acetate  (cytosol)
   Genes: roc:HF520_15070

3. LL-2,6-Diaminoheptanedioate 2-epimerase (rxn01974_c), EC 5.1.1.7
   LL-2,6-Diaminopimelate <-> meso-2,6-Diaminopimelate  (cytosol)

4. DAP-decarboxylase (rxn27788_c), EC 4.1.1.20
   meso-2,6-Diaminopimelate + H+ -> CO2 + L-Lysine  (cytosol)
   Genes: sha:SH1511

5. Udp-N-Acetylmuramoyl-L-Alanyl-D-Glutamate:(L)-Meso-2,6-Diaminoheptanedioate Gamma-Ligase (Adp-Forming) (rxn02011_c), EC 6.3.2.13
   ATP + meso-2,6-Diaminopimelate + UDP-N-acetylmuramoyl-L-alanyl-D-glutamate -> UDP-N-acetylmuramoyl-L-alanyl-D-gamma-glutamyl-meso-2-6-diaminopimelate + ADP + Phosphate + H+  (cytosol)

6. UDP-N-acetylmuramoyl-L-alanyl-D-glutamyl-meso-2,6-diaminopimeloyl-D-alanyl-D-alanine synthetase (rxn13914_c), EC 6.3.2.10, 6.3.2.15
   Ala-Ala + UDP-N-acetylmuramoyl-L-alanyl-D-gamma-glutamyl-meso-2-6-diaminopimelate + ATP <-> UDP-N-acetylmuramoyl-L-alanyl-D-glutamyl-6-carboxy-L-lysyl-D-alanyl- D-alanine + ADP + Phosphate + H+  (cytosol)
   Genes: sha:SH2424 or halk:CUU95_12670 or dsf:UWK_01734 or slac:SKTS_14590 or hmo:HM1_1592 or sha:SH0955

7. (S)-2,3,4,5-tetrahydropyridine-2,6-dicarboxylate:NAD(P)+ oxidoreductase (rxn27816_c), EC 1.3.1.26
   tetrahydrodipicolinate + NAD <-> Dihydrodipicolinate + NADH + H+  (cytosol)
   Genes: sha:SH1515

8. (S)-2,3,4,5-tetrahydropyridine-2,6-dicarboxylate:NAD(P)+ oxidoreductase (rxn27815_c), EC 1.3.1.26
   NADP + tetrahydrodipicolinate <-> NADPH + H+ + Dihydrodipicolinate  (cytosol)
   Genes: sha:SH1515

9. Acetyl-L,L-diaminopimelate aminotransferase (rxn03086_c), EC 2.6.1.-
   N-acetyl-LL-2,6-diaminopimelate + 2-Oxoglutarate <-> L-2-Acetamido-6-oxopimelate + L-Glutamate  (cytosol)
   Genes: sha:SH1916

10. 2-Aminoadipic Aminotransferase (rxn17384_c), EC 2.6.1.39
   L-2-Aminoadipate + 2-Oxoglutarate <-> L-Glutamate + 2-Oxoadipate  (cytosol)
   Genes: cfm:BJL90_12675

11. Acetyl-CoA:L-2,3,4,5-tetrahydrodipicolinate N2-acetyltransferase (rxn03030_c), EC 2.3.1.89
   H2O + Acetyl-CoA + tetrahydrodipicolinate <-> L-2-Acetamido-6-oxopimelate + CoA  (cytosol)
   Genes: sha:SH1514

Genes: cml:BN424_3161, sha:SH1171, sha:SH0132, sha:SH2265, sha:SH2424, halk:CUU95_12670, dsf:UWK_01734, slac:SKTS_14590, hmo:HM1_1592, sha:SH0955, sha:SH1511, sha:SH1515, sha:SH1916, sha:SH1514, cfm:BJL90_12675, roc:HF520_15070